MetaCyc:sucrose degradation III (sucrose invertase) in an organism or community that the file does not name
Subsystem of Model Exported from COBRA Toolbox (emilpaulitz/PCM), a genome-scale metabolic model of an organism or community that the file does not name. It holds 4 reactions and 2 genes.

- alpha-D-Glucose 6-phosphate -> D-Fructose 6-phosphate in the chloroplast. alpha-D-Glucose 6-phosphate ketol-isomerase (EC 5.3.1.9), encoded by ATAre_6_4G31580.
- D-Fructose 6-phosphate -> alpha-D-Glucose 6-phosphate in the chloroplast. alpha-D-Glucose 6-phosphate ketol-isomerase (reversible) (EC 5.3.1.9), encoded by ATAre_6_4G31580.
- Adenosine 5-diphosphate + D-Fructose 6-phosphate -> Adenosine 5-triphosphate + H+, proton + beta-D-Fructose in the chloroplast. ATP:D-fructose 6-phosphotransferase (reversible), encoded by ATAre_6_1G58620.
- Adenosine 5-triphosphate + H+, proton + beta-D-Fructose -> Adenosine 5-diphosphate + D-Fructose 6-phosphate in the chloroplast. ATP:D-fructose 6-phosphotransferase, encoded by ATAre_6_1G58620.